One subsystem of Limosilactobacillus_frumenti_MAG_01__testmultiplegenomes.RAST.fbamodel (TheMEMOLab/SalmonMicrobialGenomeAtlas_SMGA), a genome-scale metabolic model of Limosilactobacillus frumenti: 12 reactions and 16 genes.
The model file names no subsystems; reactions are grouped by the subsystem or pathway that their identifiers have in BiGG, VMH, KEGG or MetaCyc, so a group may be only a fragment of its pathway.

- H2O + 2 ATP + CO2 + NH3 → 2 ADP + Phosphate + 3 H+ + Carbamoylphosphate in the cytosol_0. Carbon dioxide ammonia ligase ADP forming carbamate phosphorylating (EC 6.3.4.16, 6.3.4.16-), encoded by Limosilactobacillus_frumenti_MAG_01__testmultiplegenomes.RAST.CDS.830.
- H2O + ATP + L-Aspartate + L-Glutamine → PPi + AMP + L-Glutamate + 2 H+ + L-Asparagine in the cytosol_0. L-aspartate:L-glutamine amido-ligase (AMP-forming) (EC 6.3.5.4), encoded by Limosilactobacillus_frumenti_MAG_01__testmultiplegenomes.RAST.CDS.560.
- L-Glutamine + D-fructose-6-phosphate ⇌ L-Glutamate + D-Glucosamine phosphate in the cytosol_0. L glutamine D fructose 6 phosphate isomerase deaminating (EC 2.6.1.16), encoded by Limosilactobacillus_frumenti_MAG_01__testmultiplegenomes.RAST.CDS.432.
- ATP + NH3 + L-Glutamate → ADP + Phosphate + L-Glutamine + H+ in the cytosol_0. L-Glutamate:ammonia ligase (ADP-forming) (EC 6.3.1.2), encoded by Limosilactobacillus_frumenti_MAG_01__testmultiplegenomes.RAST.CDS.673.
- H2O + L-Glutamine → NH3 + L-Glutamate in the cytosol_0. L-Glutamine amidohydrolase (EC 3.5.1.2, 3.5.1.38, 6.3.5.4), encoded by Limosilactobacillus_frumenti_MAG_01__testmultiplegenomes.RAST.CDS.1227 or Limosilactobacillus_frumenti_MAG_01__testmultiplegenomes.RAST.CDS.1226.
- 2-Oxoglutarate + L-Aspartate ⇌ L-Glutamate + Oxaloacetate in the cytosol_0. L-Aspartate:2-oxoglutarate aminotransferase (EC 2.6.1.1), encoded by Limosilactobacillus_frumenti_MAG_01__testmultiplegenomes.RAST.CDS.556 or (Limosilactobacillus_frumenti_MAG_01__testmultiplegenomes.RAST.CDS.1468 or Limosilactobacillus_frumenti_MAG_01__testmultiplegenomes.RAST.CDS.721 or Limosilactobacillus_frumenti_MAG_01__testmultiplegenomes.RAST.CDS.1473 or Limosilactobacillus_frumenti_MAG_01__testmultiplegenomes.RAST.CDS.675).
- 2 L-Glutamate + NAD → H+ + 2-Oxoglutarate + L-Glutamine + NADH in the cytosol_0. L-glutamate:NAD+ oxidoreductase (transaminating) (EC 1.4.1.14), encoded by unknown gene.
- H2O + L-Asparagine → NH3 + L-Aspartate in the cytosol_0. L-Asparagine amidohydrolase (EC 3.5.1.1, 3.5.1.38), encoded by Limosilactobacillus_frumenti_MAG_01__testmultiplegenomes.RAST.CDS.557.
- ATP + NH3 + L-Aspartate → PPi + AMP + 2 H+ + L-Asparagine in the cytosol_0. L-Aspartate:ammonia ligase (AMP-forming) (EC 6.3.1.1, 6.3.5.4), encoded by Limosilactobacillus_frumenti_MAG_01__testmultiplegenomes.RAST.CDS.539.
- L-Aspartate ⇌ D-Aspartate in the cytosol_0. aspartate racemase (EC 5.1.1.13), encoded by Limosilactobacillus_frumenti_MAG_01__testmultiplegenomes.RAST.CDS.393.
- ATP + L-Aspartate + Citrulline → PPi + AMP + 2 H+ + L-Argininosuccinate in the cytosol_0. L-Citrulline:L-aspartate ligase (AMP-forming) (EC 6.3.4.5), encoded by Limosilactobacillus_frumenti_MAG_01__testmultiplegenomes.RAST.CDS.958.
- L-Argininosuccinate ⇌ L-Arginine + Fumarate in the cytosol_0. 2 Nomega L argininosuccinate arginine lyase fumarate forming (EC 4.3.2.1), encoded by Limosilactobacillus_frumenti_MAG_01__testmultiplegenomes.RAST.CDS.959.

Subsystem: Alanine, aspartate and glutamate metabolism